One subsystem of AGORA2 Cronobacter sakazakii ATCC BAA 894, a genome-scale metabolic model of Cronobacter sakazakii ATCC BAA 894, version 2.01: 19 reactions and 19 genes.

1. L-aspartate oxidase, EC 1.4.3.16
   L-aspartate + Water + O2 → Hydrogen peroxide + Ammonium + Oxaloacetate  (cytosol)
   Genes: g.683.peg.3945
   MetaNetX MNXR81763

2. L-aspartate oxidase, EC 1.4.3.16
   L-aspartate + O2 → Hydrogen peroxide + proton + Iminoaspartate  (cytosol)
   Genes: g.683.peg.3945
   MetaNetX MNXR81767

3. quinolinate synthase, EC 4.1.99.-
   Dihydroxyacetone phosphate + Iminoaspartate → 2 Water + hydrogenphosphate + quinolinate(2-)  (cytosol)
   Genes: 290339.8.peg.2315
   MetaNetX MNXR84092

4. Nicotinate-Nucleotide Diphosphorylase (Carboxylating), EC 2.4.2.19
   2 proton + 5-Phospho-alpha-D-ribose 1-diphosphate + quinolinate(2-) → Carbon dioxide + Nicotinate D-ribonucleotide + Diphosphate  (cytosol)
   Genes: 290339.8.peg.2862
   Rhea 12736; KEGG R03348; MetaNetX MNXR101980

5. Nicotinate-Nucleotide Adenylyltransferase, EC 2.7.7.1, 2.7.7.18
   ATP + proton + Nicotinate D-ribonucleotide → Deamino-NAD+ + Diphosphate  (cytosol)
   Genes: 290339.8.peg.2389
   Rhea 22863; KEGG R03005; MetaNetX MNXR101978

6. NAD synthase (nh3), EC 6.3.1.5, 6.3.5.1
   ATP + Deamino-NAD+ + Ammonium → AMP + proton + Nicotinamide adenine dinucleotide + Diphosphate  (cytosol)
   Genes: 290339.8.peg.1919
   Rhea 21191; KEGG R00189; MetaNetX MNXR101897

7. Nicotinate-nucleotide dimethylbenzimidazole phosphoribosyltransferase, EC 2.4.2.21
   5,6-Dimethylbenzimidazole + Nicotinate D-ribonucleotide → N1-(5-Phospho-alpha-D-ribosyl)-5,6-dimethylbenzimidazole + proton + Nicotinate  (cytosol)
   MetaNetX MNXR3837

8. NAPRTase, EC 2.4.2.11
   proton + Nicotinate + 5-Phospho-alpha-D-ribose 1-diphosphate → Nicotinate D-ribonucleotide + Diphosphate  (cytosol)
   Genes: g.683.peg.1381
   MetaNetX MNXR101910

9. Nicotinate D-Ribonucleotide Phosphohydrolase, EC 3.1.3.-, 3.1.3.5
   Water + Nicotinate D-ribonucleotide → Nicotinate D-ribonucleoside + hydrogenphosphate  (cytosol)
   Genes: g.683.peg.1288
   Rhea 30938; KEGG R03346; MetaNetX MNXR102027

10. nucleotide phosphatase, EC 2.4.2.1
   proton + Nicotinate + alpha-D-Ribose 1-phosphate ⇌ Nicotinate D-ribonucleoside + hydrogenphosphate  (cytosol)
   Genes: g.683.peg.2480
   MetaNetX MNXR3856

11. L-aspartate oxidase, EC 1.4.3.16
   L-aspartate + FMN → Reduced FMN + proton + Iminoaspartate  (cytosol)
   Genes: 290339.8.peg.603

12. NAD Kinase, EC 2.7.1.23
   ATP + Nicotinamide adenine dinucleotide → ADP + proton + Nicotinamide adenine dinucleotide phosphate  (cytosol)
   Genes: g.683.peg.3720
   Rhea 18632; KEGG R00104; MetaNetX MNXR101882

13. NAD kinase (dTTP), EC 2.7.1.23
   dTTP + Nicotinamide adenine dinucleotide → dTDP + proton + Nicotinamide adenine dinucleotide phosphate  (cytosol)
   Genes: g.683.peg.3720
   MetaNetX MNXR94325

14. NAD(P) transhydrogenase (B-specific), EC 1.6.1.1
   Nicotinamide adenine dinucleotide + Nicotinamide adenine dinucleotide phosphate - reduced ⇌ Nicotinamide adenine dinucleotide - reduced + Nicotinamide adenine dinucleotide phosphate  (cytosol)
   Genes: g.683.peg.2664 or g.683.peg.188 or g.683.peg.729
   MetaNetX MNXR3771

15. nicotinamide-nucleotide adenylyltransferase, EC 2.7.7.1, 2.7.7.18
   ATP + proton + NMN → Nicotinamide adenine dinucleotide + Diphosphate  (cytosol)
   Genes: g.683.peg.2449 or g.683.peg.518 or g.683.peg.1227
   Rhea 21363; KEGG R00137; MetaNetX MNXR95841

16. NMN phosphatase, EC 3.1.3.2
   ADP + proton + NMN → ATP + N-Ribosylnicotinamide  (cytosol)
   Genes: g.683.peg.2449 or g.683.peg.2179
   MetaNetX MNXR4644

17. Purine-Nucleoside Phosphorylase, EC 2.4.2.-, 2.4.2.1
   hydrogenphosphate + N-Ribosylnicotinamide ⇌ proton + Nicotinamide + alpha-D-Ribose 1-phosphate  (cytosol)
   Genes: g.683.peg.2480
   KEGG R02294; MetaNetX MNXR103048

18. Nicotinamide Ribotide (NMN) Synthetase, EC 2.4.2.12
   proton + Nicotinamide + 5-Phospho-alpha-D-ribose 1-diphosphate → NMN + Diphosphate  (cytosol)
   Genes: g.683.peg.3709
   Rhea 16152; KEGG R01271; MetaNetX MNXR101911

19. nicotinamidase, EC 3.5.1.19
   Water + Nicotinamide → Nicotinate + Ammonium  (cytosol)
   Genes: g.683.peg.1551
   MetaNetX MNXR83458

Subsystem: NAD metabolism